Biosynthesis of unsaturated fatty acids in Anaerolinea thermophila (strain DSM 14523 / JCM 11388 / NBRC 100420 / UNI-1)
Subsystem of Path2Models BMID000000140949, a genome-scale metabolic model of Anaerolinea thermophila (strain DSM 14523 / JCM 11388 / NBRC 100420 / UNI-1). It holds 4 reactions and 5 genes.
The model assigns no subsystems; reactions are grouped by the KEGG pathway of their KEGG reaction, so a group may be only a fragment of its pathway. Arrows are two-way because the pipeline did not curate directions.

1. R07763, EC 1.1.1.100
   H(+) + 3-Oxostearoyl-[acp] + NADPH <=> 3-Hydroxyoctadecanoyl-[acp] + NADP(+)  (intracellular)
   Genes: ANT_22510 or ANT_30690

2. R07759, EC 1.1.1.-, 1.1.1.211, 1.1.1.330
   H(+) + 3-oxooctadecanoyl-CoA(4-) + NADPH <=> 3-hydroxyoctadecanoyl-CoA(4-) + NADP(+)  (intracellular)
   Genes: ANT_22510 or ANT_30690

3. Palmitoyl-CoA hydrolase, EC 3.1.2.2, 3.1.2.22
   H2O + palmitoyl-CoA <=> H(+) + palmitate + CoA  (intracellular)
   Genes: ANT_20900 or ANT_28660

4. steroyl-CoA,hydrogen-donor:oxygen oxidoreductase, EC 1.14.19.1
   2 H(+) + 2 ferrocytochrome b5 + stearoyl-CoA(4-) + dioxygen <=> 2 ferricytochrome b5 + 2 H2O + oleoyl-CoA(4-)  (intracellular)
   Genes: MetaCyc_GH0F_2577_MONOMER